Transport in an organism or community that the file does not name (part 6 of 101)
Subsystem of modelKMX_PHO (edkerk/pcSecYeastSpecies), a genome-scale metabolic model of an organism or community that the file does not name. It holds 21476 reactions and 269 genes.
The model file names no subsystems; reactions are grouped by the subsystem or pathway that their identifiers have in BiGG, VMH, KEGG or MetaCyc, so a group may be only a fragment of its pathway.

- 2 H2O[endoplasmic reticulum] + KLMA_10370_OG_M1_M9_misf_G1 [endoplasmic reticulum] → 2 D-mannose [endoplasmic reticulum] + KLMA_10370_OG_M1_M9_misf_G2 [endoplasmic reticulum]. KLMA_10370_OG_M1_M9_ER demanosylation_s_ERAD3A_sec_Mns1p_complex, no gene assigned.
- 2 H2O[endoplasmic reticulum] + KLMA_10370_OG_M1_M9_misf_G2 [endoplasmic reticulum] → 2 D-mannose [endoplasmic reticulum] + KLMA_10370_OG_M1_M9_misf_G3 [endoplasmic reticulum]. KLMA_10370_OG_M1_M9_ERNG_FL_NG_Htm1p_Pdi1P complex ER demanosylation, no gene assigned.
- 110 H2O[endoplasmic reticulum] + 110 ATP [endoplasmic reticulum] + KLMA_10370_OG_M1_M9_misf2 [endoplasmic reticulum] → 110 H+[endoplasmic reticulum] + 110 phosphate [endoplasmic reticulum] + 110 ADP [endoplasmic reticulum] + KLMA_10370_OG_M1_M9_misfolding_acc [endoplasmic reticulum]. KLMA 10370 OG M1 M9 cycle accumulation sec acc kar2p complex, no gene assigned.
- 14 H2O[endoplasmic reticulum] + 14 ATP [endoplasmic reticulum] + KLMA_10386 [endoplasmic reticulum] → 14 H+[endoplasmic reticulum] + 14 phosphate [endoplasmic reticulum] + 14 ADP [endoplasmic reticulum] + KLMA_10386_misf [endoplasmic reticulum]. KLMA 10386 ERAD misfold sec Kar2p complex, no gene assigned.
- 140 H2O[endoplasmic reticulum] + 140 ATP [endoplasmic reticulum] + KLMA_10386_misf2 [endoplasmic reticulum] → 140 H+[endoplasmic reticulum] + 140 phosphate [endoplasmic reticulum] + 140 ADP [endoplasmic reticulum] + KLMA_10386_misfolding_acc [endoplasmic reticulum]. KLMA 10386 cycle accumulation sec acc kar2p complex, no gene assigned.
- H2O[endoplasmic reticulum] + GTP [endoplasmic reticulum] + KLMA_10386 [endoplasmic reticulum] → H+[endoplasmic reticulum] + GDP [endoplasmic reticulum] + phosphate [endoplasmic reticulum] + KLMA_10386_COP_coated [endoplasmic reticulum]. KLMA_10386_COPII_TransM_ERGL1B_sec_Sec12p_Sar1p_Sec23p_Sec24p_Bet1p_Bos1p_complex Pre budding complex forming for soluble proteins, no gene assigned.
- KLMA_10386_COP_coated [endoplasmic reticulum] → KLMA 10386 COP coated [cytoplasm]. KLMA_10386_COPII_common_ERGLA_Sec12p_Sar1p_Sec23p_Sec24p_Erv29p COPII formation, no gene assigned.
- H2O [cytoplasm] + GTP [cytoplasm] + KLMA 10386 COP coated [cytoplasm] → H+ [cytoplasm] + phosphate [cytoplasm] + GDP [cytoplasm] + KLMA_10386[Golgi] [Golgi]. KLMA_10386_COPII_common_ERGLA_Ypt1p_Uso1p_bug1p_Bet3p_Bet5p_Trs20p_Trs23p_Trs31p_Trs33p COPII fusion, no gene assigned.
- 15 H2O[endoplasmic reticulum] + 15 ATP [endoplasmic reticulum] + KLMA_10394 [endoplasmic reticulum] → 15 H+[endoplasmic reticulum] + 15 phosphate [endoplasmic reticulum] + 15 ADP [endoplasmic reticulum] + KLMA_10394_misf [endoplasmic reticulum]. KLMA 10394 ERAD misfold sec Kar2p complex, no gene assigned.
- 150 H2O[endoplasmic reticulum] + 150 ATP [endoplasmic reticulum] + KLMA_10394_misf2 [endoplasmic reticulum] → 150 H+[endoplasmic reticulum] + 150 phosphate [endoplasmic reticulum] + 150 ADP [endoplasmic reticulum] + KLMA_10394_misfolding_acc [endoplasmic reticulum]. KLMA 10394 cycle accumulation sec acc kar2p complex, no gene assigned.
- H2O[endoplasmic reticulum] + GTP [endoplasmic reticulum] + KLMA_10394 [endoplasmic reticulum] → H+[endoplasmic reticulum] + GDP [endoplasmic reticulum] + phosphate [endoplasmic reticulum] + KLMA_10394_COP_coated [endoplasmic reticulum]. KLMA_10394_COPII_TransM_ERGL1B_sec_Sec12p_Sar1p_Sec23p_Sec24p_Bet1p_Bos1p_complex Pre budding complex forming for soluble proteins, no gene assigned.
- KLMA_10394_COP_coated [endoplasmic reticulum] → KLMA 10394 COP coated [cytoplasm]. KLMA_10394_COPII_common_ERGLA_Sec12p_Sar1p_Sec23p_Sec24p_Erv29p COPII formation, no gene assigned.
- H2O [cytoplasm] + GTP [cytoplasm] + KLMA 10394 COP coated [cytoplasm] → H+ [cytoplasm] + phosphate [cytoplasm] + GDP [cytoplasm] + KLMA_10394[Golgi] [Golgi]. KLMA_10394_COPII_common_ERGLA_Ypt1p_Uso1p_bug1p_Bet3p_Bet5p_Trs20p_Trs23p_Trs31p_Trs33p COPII fusion, no gene assigned.
- 19 H2O[endoplasmic reticulum] + 19 ATP [endoplasmic reticulum] + KLMA_10402 [endoplasmic reticulum] → 19 H+[endoplasmic reticulum] + 19 phosphate [endoplasmic reticulum] + 19 ADP [endoplasmic reticulum] + KLMA_10402_misf [endoplasmic reticulum]. KLMA 10402 ERAD misfold sec Kar2p complex, no gene assigned.
- 190 H2O[endoplasmic reticulum] + 190 ATP [endoplasmic reticulum] + KLMA_10402_misf2 [endoplasmic reticulum] → 190 H+[endoplasmic reticulum] + 190 phosphate [endoplasmic reticulum] + 190 ADP [endoplasmic reticulum] + KLMA_10402_misfolding_acc [endoplasmic reticulum]. KLMA 10402 cycle accumulation sec acc kar2p complex, no gene assigned.
- H2O[endoplasmic reticulum] + GTP [endoplasmic reticulum] + KLMA_10402 [endoplasmic reticulum] → H+[endoplasmic reticulum] + GDP [endoplasmic reticulum] + phosphate [endoplasmic reticulum] + KLMA_10402_COP_coated [endoplasmic reticulum]. KLMA_10402_COPII_TransM_ERGL1B_sec_Sec12p_Sar1p_Sec23p_Sec24p_Bet1p_Bos1p_complex Pre budding complex forming for soluble proteins, no gene assigned.
- KLMA_10402_COP_coated [endoplasmic reticulum] → KLMA 10402 COP coated [cytoplasm]. KLMA_10402_COPII_common_ERGLA_Sec12p_Sar1p_Sec23p_Sec24p_Erv29p COPII formation, no gene assigned.
- H2O [cytoplasm] + GTP [cytoplasm] + KLMA 10402 COP coated [cytoplasm] → H+ [cytoplasm] + phosphate [cytoplasm] + GDP [cytoplasm] + KLMA_10402[Golgi] [Golgi]. KLMA_10402_COPII_common_ERGLA_Ypt1p_Uso1p_bug1p_Bet3p_Bet5p_Trs20p_Trs23p_Trs31p_Trs33p COPII fusion, no gene assigned.
- 13 H2O[endoplasmic reticulum] + 13 ATP [endoplasmic reticulum] + KLMA_10475 [endoplasmic reticulum] → 13 H+[endoplasmic reticulum] + 13 phosphate [endoplasmic reticulum] + 13 ADP [endoplasmic reticulum] + KLMA_10475_misf [endoplasmic reticulum]. KLMA 10475 ERAD misfold sec Kar2p complex, no gene assigned.
- 130 H2O[endoplasmic reticulum] + 130 ATP [endoplasmic reticulum] + KLMA_10475_misf2 [endoplasmic reticulum] → 130 H+[endoplasmic reticulum] + 130 phosphate [endoplasmic reticulum] + 130 ADP [endoplasmic reticulum] + KLMA_10475_misfolding_acc [endoplasmic reticulum]. KLMA 10475 cycle accumulation sec acc kar2p complex, no gene assigned.
- H2O[endoplasmic reticulum] + GTP [endoplasmic reticulum] + KLMA_10475 [endoplasmic reticulum] → H+[endoplasmic reticulum] + GDP [endoplasmic reticulum] + phosphate [endoplasmic reticulum] + KLMA_10475_COP_coated [endoplasmic reticulum]. KLMA_10475_COPII_TransM_ERGL1B_sec_Sec12p_Sar1p_Sec23p_Sec24p_Bet1p_Bos1p_complex Pre budding complex forming for soluble proteins, no gene assigned.
- KLMA_10475_COP_coated [endoplasmic reticulum] → KLMA 10475 COP coated [cytoplasm]. KLMA_10475_COPII_common_ERGLA_Sec12p_Sar1p_Sec23p_Sec24p_Erv29p COPII formation, no gene assigned.
- H2O [cytoplasm] + GTP [cytoplasm] + KLMA 10475 COP coated [cytoplasm] → H+ [cytoplasm] + phosphate [cytoplasm] + GDP [cytoplasm] + KLMA_10475[Golgi] [Golgi]. KLMA_10475_COPII_common_ERGLA_Ypt1p_Uso1p_bug1p_Bet3p_Bet5p_Trs20p_Trs23p_Trs31p_Trs33p COPII fusion, no gene assigned.
- 3 H2O[endoplasmic reticulum] + KLMA_10498_M9_misf_G1 [endoplasmic reticulum] → 3 D-mannose [endoplasmic reticulum] + KLMA_10498_M9_misf_G2 [endoplasmic reticulum]. KLMA_10498_M9_ER demanosylation_s_ERAD3A_sec_Mns1p_complex, no gene assigned.
- 3 H2O[endoplasmic reticulum] + KLMA_10498_M9_misf_G2 [endoplasmic reticulum] → 3 D-mannose [endoplasmic reticulum] + KLMA_10498_M9_misf_G3 [endoplasmic reticulum]. KLMA_10498_M9_ERNG_FL_NG_Htm1p_Pdi1P complex ER demanosylation, no gene assigned.
- 140 H2O[endoplasmic reticulum] + 140 ATP [endoplasmic reticulum] + KLMA_10498_M9_misf2 [endoplasmic reticulum] → 140 H+[endoplasmic reticulum] + 140 phosphate [endoplasmic reticulum] + 140 ADP [endoplasmic reticulum] + KLMA_10498_M9_misfolding_acc [endoplasmic reticulum]. KLMA 10498 M9 cycle accumulation sec acc kar2p complex, no gene assigned.
- 18 H2O[endoplasmic reticulum] + 18 ATP [endoplasmic reticulum] + KLMA_10506 [endoplasmic reticulum] → 18 H+[endoplasmic reticulum] + 18 phosphate [endoplasmic reticulum] + 18 ADP [endoplasmic reticulum] + KLMA_10506_misf [endoplasmic reticulum]. KLMA 10506 ERAD misfold sec Kar2p complex, no gene assigned.
- 180 H2O[endoplasmic reticulum] + 180 ATP [endoplasmic reticulum] + KLMA_10506_misf2 [endoplasmic reticulum] → 180 H+[endoplasmic reticulum] + 180 phosphate [endoplasmic reticulum] + 180 ADP [endoplasmic reticulum] + KLMA_10506_misfolding_acc [endoplasmic reticulum]. KLMA 10506 cycle accumulation sec acc kar2p complex, no gene assigned.
- H2O[endoplasmic reticulum] + GTP [endoplasmic reticulum] + KLMA_10506 [endoplasmic reticulum] → H+[endoplasmic reticulum] + GDP [endoplasmic reticulum] + phosphate [endoplasmic reticulum] + KLMA_10506_COP_coated [endoplasmic reticulum]. KLMA_10506_COPII_TransM_ERGL1B_sec_Sec12p_Sar1p_Sec23p_Sec24p_Bet1p_Bos1p_complex Pre budding complex forming for soluble proteins, no gene assigned.
- KLMA_10506_COP_coated [endoplasmic reticulum] → KLMA 10506 COP coated [cytoplasm]. KLMA_10506_COPII_common_ERGLA_Sec12p_Sar1p_Sec23p_Sec24p_Erv29p COPII formation, no gene assigned.
- H2O [cytoplasm] + GTP [cytoplasm] + KLMA 10506 COP coated [cytoplasm] → H+ [cytoplasm] + phosphate [cytoplasm] + GDP [cytoplasm] + KLMA_10506[Golgi] [Golgi]. KLMA_10506_COPII_common_ERGLA_Ypt1p_Uso1p_bug1p_Bet3p_Bet5p_Trs20p_Trs23p_Trs31p_Trs33p COPII fusion, no gene assigned.
- H2O[endoplasmic reticulum] + KLMA_10508_M9_misf_G1 [endoplasmic reticulum] → D-mannose [endoplasmic reticulum] + KLMA_10508_M9_misf_G2 [endoplasmic reticulum]. KLMA_10508_M9_ER demanosylation_s_ERAD3A_sec_Mns1p_complex, no gene assigned.
- H2O[endoplasmic reticulum] + KLMA_10508_M9_misf_G2 [endoplasmic reticulum] → D-mannose [endoplasmic reticulum] + KLMA_10508_M9_misf_G3 [endoplasmic reticulum]. KLMA_10508_M9_ERNG_FL_NG_Htm1p_Pdi1P complex ER demanosylation, no gene assigned.
- 150 H2O[endoplasmic reticulum] + 150 ATP [endoplasmic reticulum] + KLMA_10508_M9_misf2 [endoplasmic reticulum] → 150 H+[endoplasmic reticulum] + 150 phosphate [endoplasmic reticulum] + 150 ADP [endoplasmic reticulum] + KLMA_10508_M9_misfolding_acc [endoplasmic reticulum]. KLMA 10508 M9 cycle accumulation sec acc kar2p complex, no gene assigned.
- H2O[endoplasmic reticulum] + KLMA_10516_M9_misf_G1 [endoplasmic reticulum] → D-mannose [endoplasmic reticulum] + KLMA_10516_M9_misf_G2 [endoplasmic reticulum]. KLMA_10516_M9_ER demanosylation_s_ERAD3A_sec_Mns1p_complex, no gene assigned.
- H2O[endoplasmic reticulum] + KLMA_10516_M9_misf_G2 [endoplasmic reticulum] → D-mannose [endoplasmic reticulum] + KLMA_10516_M9_misf_G3 [endoplasmic reticulum]. KLMA_10516_M9_ERNG_FL_NG_Htm1p_Pdi1P complex ER demanosylation, no gene assigned.
- 100 H2O[endoplasmic reticulum] + 100 ATP [endoplasmic reticulum] + KLMA_10516_M9_misf2 [endoplasmic reticulum] → 100 H+[endoplasmic reticulum] + 100 phosphate [endoplasmic reticulum] + 100 ADP [endoplasmic reticulum] + KLMA_10516_M9_misfolding_acc [endoplasmic reticulum]. KLMA 10516 M9 cycle accumulation sec acc kar2p complex, no gene assigned.
- 12 H2O[endoplasmic reticulum] + KLMA_10518_OG_M1_M9_misf_G1 [endoplasmic reticulum] → 12 D-mannose [endoplasmic reticulum] + KLMA_10518_OG_M1_M9_misf_G2 [endoplasmic reticulum]. KLMA_10518_OG_M1_M9_ER demanosylation_s_ERAD3A_sec_Mns1p_complex, no gene assigned.
- 12 H2O[endoplasmic reticulum] + KLMA_10518_OG_M1_M9_misf_G2 [endoplasmic reticulum] → 12 D-mannose [endoplasmic reticulum] + KLMA_10518_OG_M1_M9_misf_G3 [endoplasmic reticulum]. KLMA_10518_OG_M1_M9_ERNG_FL_NG_Htm1p_Pdi1P complex ER demanosylation, no gene assigned.
- 6-O-2-O-alpha-D-mannosyl-(1-2)-{alpha-D-mannosyl-2-O-((2-aminoethyl)phosphoryl)-(1-2)-alpha-D-mannosyl-(1-6)-2-O-((2-aminoethyl)phosphoryl)-alpha-D-mannosyl-(1-4)-alpha-D-glucosaminyl}-O-inositol-P-ceramide C (C26) [endoplasmic reticulum] + KLMA_20085 [endoplasmic reticulum] → H2O[endoplasmic reticulum] + KLMA_20085_GPI_G6 [endoplasmic reticulum]. KLMA_20085_GPI_GPI transfer using sugar and lipid dispatched from misfolded GPI protein_GPIR_complex, no gene assigned.
- 140 H2O[endoplasmic reticulum] + 140 ATP [endoplasmic reticulum] + KLMA_10518_OG_M1_M9_misf2 [endoplasmic reticulum] → 140 H+[endoplasmic reticulum] + 140 phosphate [endoplasmic reticulum] + 140 ADP [endoplasmic reticulum] + KLMA_10518_OG_M1_M9_misfolding_acc [endoplasmic reticulum]. KLMA 10518 OG M1 M9 cycle accumulation sec acc kar2p complex, no gene assigned.
- 15 H2O[endoplasmic reticulum] + 15 ATP [endoplasmic reticulum] + KLMA_10519 [endoplasmic reticulum] → 15 H+[endoplasmic reticulum] + 15 phosphate [endoplasmic reticulum] + 15 ADP [endoplasmic reticulum] + KLMA_10519_misf [endoplasmic reticulum]. KLMA 10519 ERAD misfold sec Kar2p complex, no gene assigned.
- 150 H2O[endoplasmic reticulum] + 150 ATP [endoplasmic reticulum] + KLMA_10519_misf2 [endoplasmic reticulum] → 150 H+[endoplasmic reticulum] + 150 phosphate [endoplasmic reticulum] + 150 ADP [endoplasmic reticulum] + KLMA_10519_misfolding_acc [endoplasmic reticulum]. KLMA 10519 cycle accumulation sec acc kar2p complex, no gene assigned.
- H2O[endoplasmic reticulum] + GTP [endoplasmic reticulum] + KLMA_10519 [endoplasmic reticulum] → H+[endoplasmic reticulum] + GDP [endoplasmic reticulum] + phosphate [endoplasmic reticulum] + KLMA_10519_COP_coated [endoplasmic reticulum]. KLMA_10519_COPII_TransM_ERGL1B_sec_Sec12p_Sar1p_Sec23p_Sec24p_Bet1p_Bos1p_complex Pre budding complex forming for soluble proteins, no gene assigned.
- KLMA_10519_COP_coated [endoplasmic reticulum] → KLMA 10519 COP coated [cytoplasm]. KLMA_10519_COPII_common_ERGLA_Sec12p_Sar1p_Sec23p_Sec24p_Erv29p COPII formation, no gene assigned.
- H2O [cytoplasm] + GTP [cytoplasm] + KLMA 10519 COP coated [cytoplasm] → H+ [cytoplasm] + phosphate [cytoplasm] + GDP [cytoplasm] + KLMA_10519[Golgi] [Golgi]. KLMA_10519_COPII_common_ERGLA_Ypt1p_Uso1p_bug1p_Bet3p_Bet5p_Trs20p_Trs23p_Trs31p_Trs33p COPII fusion, no gene assigned.
- H2O[endoplasmic reticulum] + KLMA_10527_OG_M1_M9_misf_G1 [endoplasmic reticulum] → D-mannose [endoplasmic reticulum] + KLMA_10527_OG_M1_M9_misf_G2 [endoplasmic reticulum]. KLMA_10527_OG_M1_M9_ER demanosylation_s_ERAD3A_sec_Mns1p_complex, no gene assigned.
- H2O[endoplasmic reticulum] + KLMA_10527_OG_M1_M9_misf_G2 [endoplasmic reticulum] → D-mannose [endoplasmic reticulum] + KLMA_10527_OG_M1_M9_misf_G3 [endoplasmic reticulum]. KLMA_10527_OG_M1_M9_ERNG_FL_NG_Htm1p_Pdi1P complex ER demanosylation, no gene assigned.
- 90 H2O[endoplasmic reticulum] + 90 ATP [endoplasmic reticulum] + KLMA_10527_OG_M1_M9_misf2 [endoplasmic reticulum] → 90 H+[endoplasmic reticulum] + 90 phosphate [endoplasmic reticulum] + 90 ADP [endoplasmic reticulum] + KLMA_10527_OG_M1_M9_misfolding_acc [endoplasmic reticulum]. KLMA 10527 OG M1 M9 cycle accumulation sec acc kar2p complex, no gene assigned.
- 15 H2O[endoplasmic reticulum] + 15 ATP [endoplasmic reticulum] + KLMA_10532 [endoplasmic reticulum] → 15 H+[endoplasmic reticulum] + 15 phosphate [endoplasmic reticulum] + 15 ADP [endoplasmic reticulum] + KLMA_10532_misf [endoplasmic reticulum]. KLMA 10532 ERAD misfold sec Kar2p complex, no gene assigned.
- 150 H2O[endoplasmic reticulum] + 150 ATP [endoplasmic reticulum] + KLMA_10532_misf2 [endoplasmic reticulum] → 150 H+[endoplasmic reticulum] + 150 phosphate [endoplasmic reticulum] + 150 ADP [endoplasmic reticulum] + KLMA_10532_misfolding_acc [endoplasmic reticulum]. KLMA 10532 cycle accumulation sec acc kar2p complex, no gene assigned.
- H2O[endoplasmic reticulum] + GTP [endoplasmic reticulum] + KLMA_10532 [endoplasmic reticulum] → H+[endoplasmic reticulum] + GDP [endoplasmic reticulum] + phosphate [endoplasmic reticulum] + KLMA_10532_COP_coated [endoplasmic reticulum]. KLMA_10532_COPII_TransM_ERGL1B_sec_Sec12p_Sar1p_Sec23p_Sec24p_Bet1p_Bos1p_complex Pre budding complex forming for soluble proteins, no gene assigned.
- KLMA_10532_COP_coated [endoplasmic reticulum] → KLMA 10532 COP coated [cytoplasm]. KLMA_10532_COPII_common_ERGLA_Sec12p_Sar1p_Sec23p_Sec24p_Erv29p COPII formation, no gene assigned.
- H2O [cytoplasm] + GTP [cytoplasm] + KLMA 10532 COP coated [cytoplasm] → H+ [cytoplasm] + phosphate [cytoplasm] + GDP [cytoplasm] + KLMA_10532[Golgi] [Golgi]. KLMA_10532_COPII_common_ERGLA_Ypt1p_Uso1p_bug1p_Bet3p_Bet5p_Trs20p_Trs23p_Trs31p_Trs33p COPII fusion, no gene assigned.
- H2O[endoplasmic reticulum] + KLMA_10545_M9_misf_G1 [endoplasmic reticulum] → D-mannose [endoplasmic reticulum] + KLMA_10545_M9_misf_G2 [endoplasmic reticulum]. KLMA_10545_M9_ER demanosylation_s_ERAD3A_sec_Mns1p_complex, no gene assigned.
- H2O[endoplasmic reticulum] + KLMA_10545_M9_misf_G2 [endoplasmic reticulum] → D-mannose [endoplasmic reticulum] + KLMA_10545_M9_misf_G3 [endoplasmic reticulum]. KLMA_10545_M9_ERNG_FL_NG_Htm1p_Pdi1P complex ER demanosylation, no gene assigned.
- 140 H2O[endoplasmic reticulum] + 140 ATP [endoplasmic reticulum] + KLMA_10545_M9_misf2 [endoplasmic reticulum] → 140 H+[endoplasmic reticulum] + 140 phosphate [endoplasmic reticulum] + 140 ADP [endoplasmic reticulum] + KLMA_10545_M9_misfolding_acc [endoplasmic reticulum]. KLMA 10545 M9 cycle accumulation sec acc kar2p complex, no gene assigned.
- 2 H2O[endoplasmic reticulum] + KLMA_10546_M9_misf_G1 [endoplasmic reticulum] → 2 D-mannose [endoplasmic reticulum] + KLMA_10546_M9_misf_G2 [endoplasmic reticulum]. KLMA_10546_M9_ER demanosylation_s_ERAD3A_sec_Mns1p_complex, no gene assigned.
- 2 H2O[endoplasmic reticulum] + KLMA_10546_M9_misf_G2 [endoplasmic reticulum] → 2 D-mannose [endoplasmic reticulum] + KLMA_10546_M9_misf_G3 [endoplasmic reticulum]. KLMA_10546_M9_ERNG_FL_NG_Htm1p_Pdi1P complex ER demanosylation, no gene assigned.
- 140 H2O[endoplasmic reticulum] + 140 ATP [endoplasmic reticulum] + KLMA_10546_M9_misf2 [endoplasmic reticulum] → 140 H+[endoplasmic reticulum] + 140 phosphate [endoplasmic reticulum] + 140 ADP [endoplasmic reticulum] + KLMA_10546_M9_misfolding_acc [endoplasmic reticulum]. KLMA 10546 M9 cycle accumulation sec acc kar2p complex, no gene assigned.
- H2O[endoplasmic reticulum] + KLMA_10547_OG_M1_M9_misf_G1 [endoplasmic reticulum] → D-mannose [endoplasmic reticulum] + KLMA_10547_OG_M1_M9_misf_G2 [endoplasmic reticulum]. KLMA_10547_OG_M1_M9_ER demanosylation_s_ERAD3A_sec_Mns1p_complex, no gene assigned.
- H2O[endoplasmic reticulum] + KLMA_10547_OG_M1_M9_misf_G2 [endoplasmic reticulum] → D-mannose [endoplasmic reticulum] + KLMA_10547_OG_M1_M9_misf_G3 [endoplasmic reticulum]. KLMA_10547_OG_M1_M9_ERNG_FL_NG_Htm1p_Pdi1P complex ER demanosylation, no gene assigned.
- 140 H2O[endoplasmic reticulum] + 140 ATP [endoplasmic reticulum] + KLMA_10547_OG_M1_M9_misf2 [endoplasmic reticulum] → 140 H+[endoplasmic reticulum] + 140 phosphate [endoplasmic reticulum] + 140 ADP [endoplasmic reticulum] + KLMA_10547_OG_M1_M9_misfolding_acc [endoplasmic reticulum]. KLMA 10547 OG M1 M9 cycle accumulation sec acc kar2p complex, no gene assigned.
- 5 H2O[endoplasmic reticulum] + KLMA_10559_OG_M1_M9_misf_G1 [endoplasmic reticulum] → 5 D-mannose [endoplasmic reticulum] + KLMA_10559_OG_M1_M9_misf_G2 [endoplasmic reticulum]. KLMA_10559_OG_M1_M9_ER demanosylation_s_ERAD3A_sec_Mns1p_complex, no gene assigned.
- 5 H2O[endoplasmic reticulum] + KLMA_10559_OG_M1_M9_misf_G2 [endoplasmic reticulum] → 5 D-mannose [endoplasmic reticulum] + KLMA_10559_OG_M1_M9_misf_G3 [endoplasmic reticulum]. KLMA_10559_OG_M1_M9_ERNG_FL_NG_Htm1p_Pdi1P complex ER demanosylation, no gene assigned.
- 160 H2O[endoplasmic reticulum] + 160 ATP [endoplasmic reticulum] + KLMA_10559_OG_M1_M9_misf2 [endoplasmic reticulum] → 160 H+[endoplasmic reticulum] + 160 phosphate [endoplasmic reticulum] + 160 ADP [endoplasmic reticulum] + KLMA_10559_OG_M1_M9_misfolding_acc [endoplasmic reticulum]. KLMA 10559 OG M1 M9 cycle accumulation sec acc kar2p complex, no gene assigned.
- 6 H2O[endoplasmic reticulum] + 6 ATP [endoplasmic reticulum] + KLMA_10598 [endoplasmic reticulum] → 6 H+[endoplasmic reticulum] + 6 phosphate [endoplasmic reticulum] + 6 ADP [endoplasmic reticulum] + KLMA_10598_misf [endoplasmic reticulum]. KLMA 10598 ERAD misfold sec Kar2p complex, no gene assigned.
- 60 H2O[endoplasmic reticulum] + 60 ATP [endoplasmic reticulum] + KLMA_10598_misf2 [endoplasmic reticulum] → 60 H+[endoplasmic reticulum] + 60 phosphate [endoplasmic reticulum] + 60 ADP [endoplasmic reticulum] + KLMA_10598_misfolding_acc [endoplasmic reticulum]. KLMA 10598 cycle accumulation sec acc kar2p complex, no gene assigned.
- H2O[endoplasmic reticulum] + GTP [endoplasmic reticulum] + KLMA_10598 [endoplasmic reticulum] → H+[endoplasmic reticulum] + GDP [endoplasmic reticulum] + phosphate [endoplasmic reticulum] + KLMA_10598_COP_coated [endoplasmic reticulum]. KLMA_10598_COPII_TransM_ERGL1B_sec_Sec12p_Sar1p_Sec23p_Sec24p_Bet1p_Bos1p_complex Pre budding complex forming for soluble proteins, no gene assigned.
- KLMA_10598_COP_coated [endoplasmic reticulum] → KLMA 10598 COP coated [cytoplasm]. KLMA_10598_COPII_common_ERGLA_Sec12p_Sar1p_Sec23p_Sec24p_Erv29p COPII formation, no gene assigned.
- H2O [cytoplasm] + GTP [cytoplasm] + KLMA 10598 COP coated [cytoplasm] → H+ [cytoplasm] + phosphate [cytoplasm] + GDP [cytoplasm] + KLMA_10598[Golgi] [Golgi]. KLMA_10598_COPII_common_ERGLA_Ypt1p_Uso1p_bug1p_Bet3p_Bet5p_Trs20p_Trs23p_Trs31p_Trs33p COPII fusion, no gene assigned.
- 3 H2O[endoplasmic reticulum] + KLMA_10599_OG_M1_M9_misf_G1 [endoplasmic reticulum] → 3 D-mannose [endoplasmic reticulum] + KLMA_10599_OG_M1_M9_misf_G2 [endoplasmic reticulum]. KLMA_10599_OG_M1_M9_ER demanosylation_s_ERAD3A_sec_Mns1p_complex, no gene assigned.
- 3 H2O[endoplasmic reticulum] + KLMA_10599_OG_M1_M9_misf_G2 [endoplasmic reticulum] → 3 D-mannose [endoplasmic reticulum] + KLMA_10599_OG_M1_M9_misf_G3 [endoplasmic reticulum]. KLMA_10599_OG_M1_M9_ERNG_FL_NG_Htm1p_Pdi1P complex ER demanosylation, no gene assigned.
- 140 H2O[endoplasmic reticulum] + 140 ATP [endoplasmic reticulum] + KLMA_10599_OG_M1_M9_misf2 [endoplasmic reticulum] → 140 H+[endoplasmic reticulum] + 140 phosphate [endoplasmic reticulum] + 140 ADP [endoplasmic reticulum] + KLMA_10599_OG_M1_M9_misfolding_acc [endoplasmic reticulum]. KLMA 10599 OG M1 M9 cycle accumulation sec acc kar2p complex, no gene assigned.
- 3 H2O[endoplasmic reticulum] + KLMA_10635_M9_misf_G1 [endoplasmic reticulum] → 3 D-mannose [endoplasmic reticulum] + KLMA_10635_M9_misf_G2 [endoplasmic reticulum]. KLMA_10635_M9_ER demanosylation_s_ERAD3A_sec_Mns1p_complex, no gene assigned.
- 3 H2O[endoplasmic reticulum] + KLMA_10635_M9_misf_G2 [endoplasmic reticulum] → 3 D-mannose [endoplasmic reticulum] + KLMA_10635_M9_misf_G3 [endoplasmic reticulum]. KLMA_10635_M9_ERNG_FL_NG_Htm1p_Pdi1P complex ER demanosylation, no gene assigned.
- 140 H2O[endoplasmic reticulum] + 140 ATP [endoplasmic reticulum] + KLMA_10635_M9_misf2 [endoplasmic reticulum] → 140 H+[endoplasmic reticulum] + 140 phosphate [endoplasmic reticulum] + 140 ADP [endoplasmic reticulum] + KLMA_10635_M9_misfolding_acc [endoplasmic reticulum]. KLMA 10635 M9 cycle accumulation sec acc kar2p complex, no gene assigned.
- 6 H2O[endoplasmic reticulum] + KLMA_10649_M9_misf_G1 [endoplasmic reticulum] → 6 D-mannose [endoplasmic reticulum] + KLMA_10649_M9_misf_G2 [endoplasmic reticulum]. KLMA_10649_M9_ER demanosylation_s_ERAD3A_sec_Mns1p_complex, no gene assigned.
- 6 H2O[endoplasmic reticulum] + KLMA_10649_M9_misf_G2 [endoplasmic reticulum] → 6 D-mannose [endoplasmic reticulum] + KLMA_10649_M9_misf_G3 [endoplasmic reticulum]. KLMA_10649_M9_ERNG_FL_NG_Htm1p_Pdi1P complex ER demanosylation, no gene assigned.
- 140 H2O[endoplasmic reticulum] + 140 ATP [endoplasmic reticulum] + KLMA_10649_M9_misf2 [endoplasmic reticulum] → 140 H+[endoplasmic reticulum] + 140 phosphate [endoplasmic reticulum] + 140 ADP [endoplasmic reticulum] + KLMA_10649_M9_misfolding_acc [endoplasmic reticulum]. KLMA 10649 M9 cycle accumulation sec acc kar2p complex, no gene assigned.
- 37 H2O[endoplasmic reticulum] + 37 ATP [endoplasmic reticulum] + KLMA_10653 [endoplasmic reticulum] → 37 H+[endoplasmic reticulum] + 37 phosphate [endoplasmic reticulum] + 37 ADP [endoplasmic reticulum] + KLMA_10653_misf [endoplasmic reticulum]. KLMA 10653 ERAD misfold sec Kar2p complex, no gene assigned.
- 370 H2O[endoplasmic reticulum] + 370 ATP [endoplasmic reticulum] + KLMA_10653_misf2 [endoplasmic reticulum] → 370 H+[endoplasmic reticulum] + 370 phosphate [endoplasmic reticulum] + 370 ADP [endoplasmic reticulum] + KLMA_10653_misfolding_acc [endoplasmic reticulum]. KLMA 10653 cycle accumulation sec acc kar2p complex, no gene assigned.
- H2O[endoplasmic reticulum] + GTP [endoplasmic reticulum] + KLMA_10653 [endoplasmic reticulum] → H+[endoplasmic reticulum] + GDP [endoplasmic reticulum] + phosphate [endoplasmic reticulum] + KLMA_10653_COP_coated [endoplasmic reticulum]. KLMA_10653_COPII_TransM_ERGL1B_sec_Sec12p_Sar1p_Sec23p_Sec24p_Bet1p_Bos1p_complex Pre budding complex forming for soluble proteins, no gene assigned.
- KLMA_10653_COP_coated [endoplasmic reticulum] → KLMA 10653 COP coated [cytoplasm]. KLMA_10653_COPII_common_ERGLA_Sec12p_Sar1p_Sec23p_Sec24p_Erv29p COPII formation, no gene assigned.
- H2O [cytoplasm] + GTP [cytoplasm] + KLMA 10653 COP coated [cytoplasm] → H+ [cytoplasm] + phosphate [cytoplasm] + GDP [cytoplasm] + KLMA_10653[Golgi] [Golgi]. KLMA_10653_COPII_common_ERGLA_Ypt1p_Uso1p_bug1p_Bet3p_Bet5p_Trs20p_Trs23p_Trs31p_Trs33p COPII fusion, no gene assigned.
- 16 H2O[endoplasmic reticulum] + 16 ATP [endoplasmic reticulum] + KLMA_10654 [endoplasmic reticulum] → 16 H+[endoplasmic reticulum] + 16 phosphate [endoplasmic reticulum] + 16 ADP [endoplasmic reticulum] + KLMA_10654_misf [endoplasmic reticulum]. KLMA 10654 ERAD misfold sec Kar2p complex, no gene assigned.
- 160 H2O[endoplasmic reticulum] + 160 ATP [endoplasmic reticulum] + KLMA_10654_misf2 [endoplasmic reticulum] → 160 H+[endoplasmic reticulum] + 160 phosphate [endoplasmic reticulum] + 160 ADP [endoplasmic reticulum] + KLMA_10654_misfolding_acc [endoplasmic reticulum]. KLMA 10654 cycle accumulation sec acc kar2p complex, no gene assigned.
- H2O[endoplasmic reticulum] + GTP [endoplasmic reticulum] + KLMA_10654 [endoplasmic reticulum] → H+[endoplasmic reticulum] + GDP [endoplasmic reticulum] + phosphate [endoplasmic reticulum] + KLMA_10654_COP_coated [endoplasmic reticulum]. KLMA_10654_COPII_TransM_ERGL1B_sec_Sec12p_Sar1p_Sec23p_Sec24p_Bet1p_Bos1p_complex Pre budding complex forming for soluble proteins, no gene assigned.
- KLMA_10654_COP_coated [endoplasmic reticulum] → KLMA 10654 COP coated [cytoplasm]. KLMA_10654_COPII_common_ERGLA_Sec12p_Sar1p_Sec23p_Sec24p_Erv29p COPII formation, no gene assigned.
- H2O [cytoplasm] + GTP [cytoplasm] + KLMA 10654 COP coated [cytoplasm] → H+ [cytoplasm] + phosphate [cytoplasm] + GDP [cytoplasm] + KLMA_10654[Golgi] [Golgi]. KLMA_10654_COPII_common_ERGLA_Ypt1p_Uso1p_bug1p_Bet3p_Bet5p_Trs20p_Trs23p_Trs31p_Trs33p COPII fusion, no gene assigned.
- 39 H2O[endoplasmic reticulum] + 39 ATP [endoplasmic reticulum] + KLMA_10655 [endoplasmic reticulum] → 39 H+[endoplasmic reticulum] + 39 phosphate [endoplasmic reticulum] + 39 ADP [endoplasmic reticulum] + KLMA_10655_misf [endoplasmic reticulum]. KLMA 10655 ERAD misfold sec Kar2p complex, no gene assigned.
- 390 H2O[endoplasmic reticulum] + 390 ATP [endoplasmic reticulum] + KLMA_10655_misf2 [endoplasmic reticulum] → 390 H+[endoplasmic reticulum] + 390 phosphate [endoplasmic reticulum] + 390 ADP [endoplasmic reticulum] + KLMA_10655_misfolding_acc [endoplasmic reticulum]. KLMA 10655 cycle accumulation sec acc kar2p complex, no gene assigned.
- H2O[endoplasmic reticulum] + GTP [endoplasmic reticulum] + KLMA_10655 [endoplasmic reticulum] → H+[endoplasmic reticulum] + GDP [endoplasmic reticulum] + phosphate [endoplasmic reticulum] + KLMA_10655_COP_coated [endoplasmic reticulum]. KLMA_10655_COPII_TransM_ERGL1B_sec_Sec12p_Sar1p_Sec23p_Sec24p_Bet1p_Bos1p_complex Pre budding complex forming for soluble proteins, no gene assigned.
- KLMA_10655_COP_coated [endoplasmic reticulum] → KLMA 10655 COP coated [cytoplasm]. KLMA_10655_COPII_common_ERGLA_Sec12p_Sar1p_Sec23p_Sec24p_Erv29p COPII formation, no gene assigned.
- H2O [cytoplasm] + GTP [cytoplasm] + KLMA 10655 COP coated [cytoplasm] → H+ [cytoplasm] + phosphate [cytoplasm] + GDP [cytoplasm] + KLMA_10655[Golgi] [Golgi]. KLMA_10655_COPII_common_ERGLA_Ypt1p_Uso1p_bug1p_Bet3p_Bet5p_Trs20p_Trs23p_Trs31p_Trs33p COPII fusion, no gene assigned.
- 9 H2O[endoplasmic reticulum] + KLMA_10656_M9_misf_G1 [endoplasmic reticulum] → 9 D-mannose [endoplasmic reticulum] + KLMA_10656_M9_misf_G2 [endoplasmic reticulum]. KLMA_10656_M9_ER demanosylation_s_ERAD3A_sec_Mns1p_complex, no gene assigned.
- 9 H2O[endoplasmic reticulum] + KLMA_10656_M9_misf_G2 [endoplasmic reticulum] → 9 D-mannose [endoplasmic reticulum] + KLMA_10656_M9_misf_G3 [endoplasmic reticulum]. KLMA_10656_M9_ERNG_FL_NG_Htm1p_Pdi1P complex ER demanosylation, no gene assigned.
- 290 H2O[endoplasmic reticulum] + 290 ATP [endoplasmic reticulum] + KLMA_10656_M9_misf2 [endoplasmic reticulum] → 290 H+[endoplasmic reticulum] + 290 phosphate [endoplasmic reticulum] + 290 ADP [endoplasmic reticulum] + KLMA_10656_M9_misfolding_acc [endoplasmic reticulum]. KLMA 10656 M9 cycle accumulation sec acc kar2p complex, no gene assigned.
- H2O[endoplasmic reticulum] + KLMA_10658_OG_M1_M9_misf_G1 [endoplasmic reticulum] → D-mannose [endoplasmic reticulum] + KLMA_10658_OG_M1_M9_misf_G2 [endoplasmic reticulum]. KLMA_10658_OG_M1_M9_ER demanosylation_s_ERAD3A_sec_Mns1p_complex, no gene assigned.
- H2O[endoplasmic reticulum] + KLMA_10658_OG_M1_M9_misf_G2 [endoplasmic reticulum] → D-mannose [endoplasmic reticulum] + KLMA_10658_OG_M1_M9_misf_G3 [endoplasmic reticulum]. KLMA_10658_OG_M1_M9_ERNG_FL_NG_Htm1p_Pdi1P complex ER demanosylation, no gene assigned.
- 230 H2O[endoplasmic reticulum] + 230 ATP [endoplasmic reticulum] + KLMA_10658_OG_M1_M9_misf2 [endoplasmic reticulum] → 230 H+[endoplasmic reticulum] + 230 phosphate [endoplasmic reticulum] + 230 ADP [endoplasmic reticulum] + KLMA_10658_OG_M1_M9_misfolding_acc [endoplasmic reticulum]. KLMA 10658 OG M1 M9 cycle accumulation sec acc kar2p complex, no gene assigned.
- 34 H2O[endoplasmic reticulum] + 34 ATP [endoplasmic reticulum] + KLMA_10678 [endoplasmic reticulum] → 34 H+[endoplasmic reticulum] + 34 phosphate [endoplasmic reticulum] + 34 ADP [endoplasmic reticulum] + KLMA_10678_misf [endoplasmic reticulum]. KLMA 10678 ERAD misfold sec Kar2p complex, no gene assigned.
- 6-O-2-O-alpha-D-mannosyl-(1-2)-{alpha-D-mannosyl-2-O-((2-aminoethyl)phosphoryl)-(1-2)-alpha-D-mannosyl-(1-6)-2-O-((2-aminoethyl)phosphoryl)-alpha-D-mannosyl-(1-4)-alpha-D-glucosaminyl}-O-inositol-P-ceramide C (C26) [endoplasmic reticulum] + KLMA_20690 [endoplasmic reticulum] → H2O[endoplasmic reticulum] + KLMA_20690_GPI_G6 [endoplasmic reticulum]. KLMA_20690_GPI_GPI transfer using sugar and lipid dispatched from misfolded GPI protein_GPIR_complex, no gene assigned.
- 2 dolichyl D-mannosyl phosphate [endoplasmic reticulum] + KLMA_20690_GPI_G6 [endoplasmic reticulum] → 2 dolichyl phosphate[endoplasmic reticulum] + KLMA_20690_GPI_G6_OG_M1 [endoplasmic reticulum]. KLMA_20690_GPI_G6_OG_EROG_Pmt2p_Pmt5p_Pmt1p_Pmt6p_Pmt4p_Pmt3p_complex ER O-glycosylation, no gene assigned.
- 7 Glucose(3)Mannose(9)GlucoseNAc(2)-PP-dolichol [endoplasmic reticulum] + KLMA_20690_GPI_G6_OG_M1 [endoplasmic reticulum] → 7 dolichyl phosphate[endoplasmic reticulum] + KLMA_20690_GPI_G6_OG_M1_G3M9 [endoplasmic reticulum]. KLMA_20690_GPI_G6_OG_M1_ERNG_NG_OSTC_complex ER N-glycosylation, no gene assigned.
- 7 H2O[endoplasmic reticulum] + KLMA_20690_GPI_G6_OG_M1_G3M9 [endoplasmic reticulum] → 7 D-glucose[endoplasmic reticulum] + KLMA_20690_GPI_G6_OG_M1_G2M9 [endoplasmic reticulum]. KLMA_20690_GPI_G6_OG_M1_ERNG_FLI_NG_Cwh41p_complex ER Glycan trimming I, no gene assigned.
- 7 H2O[endoplasmic reticulum] + KLMA_20690_GPI_G6_OG_M1_G2M9 [endoplasmic reticulum] → 7 D-glucose[endoplasmic reticulum] + KLMA_20690_GPI_G6_OG_M1_G1M9 [endoplasmic reticulum]. KLMA_20690_GPI_G6_OG_M1_ERNG_FLII_NG_Rot2p_complex ER Glycan trimming II, no gene assigned.
- 7 H2O[endoplasmic reticulum] + KLMA_20690_GPI_G6_OG_M1_G1M9 [endoplasmic reticulum] → 7 D-glucose[endoplasmic reticulum] + KLMA_20690_GPI_G6_OG_M1_M9 [endoplasmic reticulum]. KLMA_20690_GPI_G6_OG_M1_ERNG_FLIII_NG_Rot2p_complex ER Glycan trimming III, no gene assigned.
- 7 H2O[endoplasmic reticulum] + KLMA_20690_GPI_G6_OG_M1_M9 [endoplasmic reticulum] → 7 D-mannose [endoplasmic reticulum] + KLMA_20690_GPI_G6_OG_M1_M8 [endoplasmic reticulum]. KLMA_20690_GPI_G6_OG_M1_ERNG_FLIV_NG_Mns1p_complex ER demanosylation I, no gene assigned.
- H2O[endoplasmic reticulum] + GTP [endoplasmic reticulum] + KLMA_20690_GPI_G6_OG_M1_M8 [endoplasmic reticulum] → H+[endoplasmic reticulum] + GDP [endoplasmic reticulum] + phosphate [endoplasmic reticulum] + KLMA_20690_GPI_G6_OG_M1_M8_GPI_G1_COP [endoplasmic reticulum]. KLMA_20690_GPI_G6_OG_M1_M8_COPII_GPI_ERGL1C_sec_Sec12p_Sar1p_Sec23p_Sec24p_Emp24p_Erp1p_Erp2p_Erv25p_Bos1p_Bet1p_complex Pre budding complex forming for GPI-anchored proteins, no gene assigned.
- KLMA_20690_GPI_G6_OG_M1_M8_GPI_G1_COP [endoplasmic reticulum] → KLMA 20690 GPI G6 OG M1 M8 GPI G2 COP [cytoplasm]. KLMA_20690_GPI_G6_OG_M1_M8_COPII_GPI_ERGLB_Sec13p_Sec31p_Sec16p_Sed4p_Sec5p_Sec17p COPII formation, no gene assigned.
- H2O [cytoplasm] + GTP [cytoplasm] + KLMA 20690 GPI G6 OG M1 M8 GPI G2 COP [cytoplasm] → H+ [cytoplasm] + phosphate [cytoplasm] + GDP [cytoplasm] + KLMA 20690 GPI G6 OG M1 M8[Golgi] [Golgi]. KLMA_20690_GPI_G6_OG_M1_M8_COPII_GPI_ERGLB_Ypt1p_Uso1p_bug1p_Bet3p_Bet5p_Trs20p_Trs23p_Trs31p_Trs33p COPII fusion, no gene assigned.
- 15 H2O[endoplasmic reticulum] + 15 ATP [endoplasmic reticulum] + KLMA_20690_GPI_G6_OG_M1_M9 [endoplasmic reticulum] → 15 H+[endoplasmic reticulum] + 15 phosphate [endoplasmic reticulum] + 15 ADP [endoplasmic reticulum] + KLMA_20690_GPI_G6_OG_M1_M9_misf [endoplasmic reticulum]. KLMA 20690 GPI G6 OG M1 M9 ERAD misfold sec Kar2p complex, no gene assigned.
- 340 H2O[endoplasmic reticulum] + 340 ATP [endoplasmic reticulum] + KLMA_10678_misf2 [endoplasmic reticulum] → 340 H+[endoplasmic reticulum] + 340 phosphate [endoplasmic reticulum] + 340 ADP [endoplasmic reticulum] + KLMA_10678_misfolding_acc [endoplasmic reticulum]. KLMA 10678 cycle accumulation sec acc kar2p complex, no gene assigned.
- H2O[endoplasmic reticulum] + GTP [endoplasmic reticulum] + KLMA_10678 [endoplasmic reticulum] → H+[endoplasmic reticulum] + GDP [endoplasmic reticulum] + phosphate [endoplasmic reticulum] + KLMA_10678_COP_coated [endoplasmic reticulum]. KLMA_10678_COPII_TransM_ERGL1B_sec_Sec12p_Sar1p_Sec23p_Sec24p_Bet1p_Bos1p_complex Pre budding complex forming for soluble proteins, no gene assigned.
- KLMA_10678_COP_coated [endoplasmic reticulum] → KLMA 10678 COP coated [cytoplasm]. KLMA_10678_COPII_common_ERGLA_Sec12p_Sar1p_Sec23p_Sec24p_Erv29p COPII formation, no gene assigned.
- H2O [cytoplasm] + GTP [cytoplasm] + KLMA 10678 COP coated [cytoplasm] → H+ [cytoplasm] + phosphate [cytoplasm] + GDP [cytoplasm] + KLMA_10678[Golgi] [Golgi]. KLMA_10678_COPII_common_ERGLA_Ypt1p_Uso1p_bug1p_Bet3p_Bet5p_Trs20p_Trs23p_Trs31p_Trs33p COPII fusion, no gene assigned.
- 3 H2O[endoplasmic reticulum] + KLMA_10684_M9_misf_G1 [endoplasmic reticulum] → 3 D-mannose [endoplasmic reticulum] + KLMA_10684_M9_misf_G2 [endoplasmic reticulum]. KLMA_10684_M9_ER demanosylation_s_ERAD3A_sec_Mns1p_complex, no gene assigned.
- 3 H2O[endoplasmic reticulum] + KLMA_10684_M9_misf_G2 [endoplasmic reticulum] → 3 D-mannose [endoplasmic reticulum] + KLMA_10684_M9_misf_G3 [endoplasmic reticulum]. KLMA_10684_M9_ERNG_FL_NG_Htm1p_Pdi1P complex ER demanosylation, no gene assigned.
- 80 H2O[endoplasmic reticulum] + 80 ATP [endoplasmic reticulum] + KLMA_10684_M9_misf2 [endoplasmic reticulum] → 80 H+[endoplasmic reticulum] + 80 phosphate [endoplasmic reticulum] + 80 ADP [endoplasmic reticulum] + KLMA_10684_M9_misfolding_acc [endoplasmic reticulum]. KLMA 10684 M9 cycle accumulation sec acc kar2p complex, no gene assigned.
- H2O[endoplasmic reticulum] + KLMA_10689_GPI_G2 [endoplasmic reticulum] → oleate [endoplasmic reticulum] + KLMA_10689_GPI_G3 [endoplasmic reticulum]. KLMA_10689_GPI_removal of the unsaturated acyl chain at the sn-2 position of diacylglycerol to form lyso-GPI_Per1p, no gene assigned.
- hexacosanoyl-CoA [endoplasmic reticulum] + KLMA_10689_GPI_G3 [endoplasmic reticulum] → H+[endoplasmic reticulum] + coenzyme A[endoplasmic reticulum] + KLMA_10689_GPI_G4 [endoplasmic reticulum]. KLMA_10689_GPI_C26 saturated acyl chain is transferred to the sn-2 position_Gup1p, no gene assigned.
- ceramide-3(C26) [endoplasmic reticulum] + KLMA_10689_GPI_G4 [endoplasmic reticulum] → 1,2-diacyl-sn-glycerol[endoplasmic reticulum] + KLMA_10689_GPI_G5 [endoplasmic reticulum]. KLMA_10689_GPI_the lipid moiety is further changed to ceramide consisting of PHS with a hydroxy-C26 fatty acid_Cwh43p_Gpi7p_Mcd4p_complex, no gene assigned.
- H2O[endoplasmic reticulum] + KLMA_10689_GPI_G5 [endoplasmic reticulum] → O-phosphoethanolamine [endoplasmic reticulum] + KLMA_10689_GPI_G6 [endoplasmic reticulum]. KLMA_10689_GPI_removes a PEtN on the second mannose_Ted1p, no gene assigned.
- H2O[endoplasmic reticulum] + KLMA_10689_GPI_G6_M9_misf_G1 [endoplasmic reticulum] → D-mannose [endoplasmic reticulum] + KLMA_10689_GPI_G6_M9_misf_G2 [endoplasmic reticulum]. KLMA_10689_GPI_G6_M9_ER demanosylation_s_ERAD3A_sec_Mns1p_complex, no gene assigned.
- H2O[endoplasmic reticulum] + KLMA_10689_GPI_G6_M9_misf_G2 [endoplasmic reticulum] → D-mannose [endoplasmic reticulum] + KLMA_10689_GPI_G6_M9_misf_G3 [endoplasmic reticulum]. KLMA_10689_GPI_G6_M9_ERNG_FL_NG_Htm1p_Pdi1P complex ER demanosylation, no gene assigned.
- H2O[endoplasmic reticulum] + KLMA_10689_GPI_G6_M9_misf_G3 [endoplasmic reticulum] → 6-O-2-O-alpha-D-mannosyl-(1-2)-{alpha-D-mannosyl-2-O-((2-aminoethyl)phosphoryl)-(1-2)-alpha-D-mannosyl-(1-6)-2-O-((2-aminoethyl)phosphoryl)-alpha-D-mannosyl-(1-4)-alpha-D-glucosaminyl}-O-inositol-P-ceramide C (C26) [endoplasmic reticulum] + KLMA_10689_GPI_G6_M9_misf_G4 [endoplasmic reticulum]. KLMA 10689 GPI G6 M9 GPImisfoldII, no gene assigned.